ch2_transposed_filled_constrained (YahyaFarooqi/AntiGEM): Nucleotides and nucleic acids
Organism: Bacillus subtilis subsp. subtilis str. 168
3 reactions and 5 genes.
The model file names no subsystems; reactions are grouped by the subsystem or pathway that their identifiers have in BiGG, VMH, KEGG or MetaCyc, so a group may be only a fragment of its pathway.

1. Phosphoribosylformylglycinamidine synthase, EC 6.3.5.3
   ATP + N2-Formyl-N1-(5-phospho-D-ribosyl)glycinamide + L-Glutamine + H2O -> ADP + 2-(Formamido)-N1-(5-phospho-D-ribosyl)acetamidine + L-Glutamate + 2 H+ + Phosphate  (cytosol)
   Genes: purL and purQ and purS

2. Phosphoribosylaminoimidazole synthetase, EC 6.3.3.1
   ATP + 2-(Formamido)-N1-(5-phospho-D-ribosyl)acetamidine -> ADP + 5-amino-1-(5-phospho-D-ribosyl)imidazole + H+ + Phosphate  (cytosol)
   Genes: purM

3. Uridylate kinase (dUMP), EC 2.7.4.13, 2.7.4.4, 2.7.4.9
   ATP + DUMP <-> ADP + DUDP  (cytosol)
   Genes: tmk

Genes: purM, purL, purQ, purS, tmk